Amino Acid Metabolism in an organism or community that the file does not name
Subsystem of MegaModel for ASV00239;seqs=120783;samples=1230 from 2 members (ModelSEED/MicrobiomeNotebooks), a genome-scale metabolic model of an organism or community that the file does not name. It holds 3 reactions and 4 genes.
The model file names no subsystems; reactions are grouped by the subsystem or pathway that their identifiers have in BiGG, VMH, KEGG or MetaCyc, so a group may be only a fragment of its pathway.

reaction | equation | compartment | EC | gene rule | PMID
2-Acetolactate pyruvate-lyase (carboxylating) | (S)-2-Acetolactate + Thiamine diphosphate ⇌ Hydroxy ethyl Thiamin diphosphate + Pyruvate | cytosol | 2.2.1.6 | A4V00_RS18540 and (A4V00_RS04510 or A4V00_RS18535) | -
Pyridoxine biosynthesis glutamine amidotransferase | D-ribulose 5-phosphate(2-) + Glyceraldehyde 3-phosphate + L-glutamine → Pyridoxal 5-phosphate + L-glutamate + 3 H2O + H+ + phosphate | cytosol | 2.4.2.- | - | -
ornithine transacetylase | N(2)-acetyl-L-ornithine + L-glutamate ⇌ N-acetyl-L-glutamate(2-) + Ornithine | cytosol | 2.3.1.35 | A4V00_RS00555 | -